One subsystem of Streptococcus_thermophilus (ChildrenGutMicrobialGEMs), a genome-scale metabolic model of Streptococcus thermophilus: 13 reactions.

1. 2-Phospho-D-glycerate hydro-lyase, EC 4.2.1.11
   2-Phospho-D-glycerate <-> H2O + Phosphoenolpyruvate  (cytosol)

2. ATP:pyruvate O2-phosphotransferase, EC 2.7.1.40
   ATP + Pyruvate <-> ADP + Phosphoenolpyruvate  (cytosol)

3. Arbutin 6-phosphate glucohydrolase, EC 3.2.1.86
   H2O + Arbutin-6P -> beta-D-Glucose 6-phosphate + Quinol  (cytosol)

4. alpha-D-Glucose 1-phosphate 1,6-phosphomutase, EC 5.4.2.2
   Glucose-1-phosphate <-> D-glucose-6-phosphate  (cytosol)

5. (S)-Lactate:NAD+ oxidoreductase, EC 1.1.1.27
   NAD + L-Lactate <-> H+ + NADH + Pyruvate  (cytosol)

6. pyruvate:thiamin diphosphate acetaldehydetransferase, EC 1.2.4.1
   H+ + Pyruvate + TPP -> CO2 + 2-Hydroxyethyl-ThPP  (cytosol)

7. D-Glyceraldehyde-3-phosphate:NAD+ oxidoreductase(phosphorylating), EC 1.2.1.12
   NAD + Phosphate + Glyceraldehyde3-phosphate <-> NADH + 1,3-Bisphospho-D-glycerate  (cytosol)

8. ATP:3-phospho-D-glycerate 1-phosphotransferase, EC 2.7.2.3
   H+ + ATP + 3-Phosphoglycerate <-> ADP + 1,3-Bisphospho-D-glycerate  (cytosol)

9. Ethanol:NAD+ oxidoreductase, EC 1.1.1.1
   NAD + Ethanol <-> H+ + NADH + Acetaldehyde  (cytosol)

10. D-glyceraldehyde 3-phosphate:NADP+ oxidoreductase, EC 1.2.1.9
   H2O + NADP + Glyceraldehyde3-phosphate -> 2 H+ + NADPH + 3-Phosphoglycerate  (cytosol)

11. acetyl-CoA:enzyme N6-(dihydrolipoyl)lysine S-acetyltransferase, EC 2.3.1.12
   Acetyl-CoA + Dihydrolipoamide <-> CoA + S-Acetyldihydrolipoamide  (cytosol)

12. Salicin 6-phosphate glucohydrolase, EC 3.2.1.86
   H2O + Salicin-6P -> beta-D-Glucose 6-phosphate + Saligenin  (cytosol)

13. D-Glyceraldehyde-3-phosphate ketol-isomerase, EC 5.3.1.1
   Glyceraldehyde3-phosphate <-> Glycerone-phosphate  (cytosol)

Subsystem: Glycolysis / Gluconeogenesis